Purine metabolism in Clostridium jeddahitimonense
Subsystem of 1499684.0 (lanl/friendlyNets), a genome-scale metabolic model of Clostridium jeddahitimonense. It holds 61 reactions and 46 genes.
The model file names no subsystems; reactions are grouped by the subsystem or pathway that their identifiers have in BiGG, VMH, KEGG or MetaCyc, so a group may be only a fragment of its pathway.

1. XTP pyrophosphohydrolase (rxn01962_c0), EC 3.6.1.-, 3.6.1.19, 3.6.1.66
   XTP + H2O => XMP + PPi + 2 H+  (cytosol)
   Genes: WP_118523794.1

2. Xanthosine-5'-phosphate:L-glutamine amido-ligase (AMP-forming) (rxn00917_c0), EC 6.3.5.2
   L-Glutamine + H2O + ATP + XMP => PPi + AMP + L-Glutamate + 3 H+ + GMP  (cytosol)
   Genes: WP_006059593.1 or WP_117796206.1 or WP_117796206.1

3. Guanosine 5'-monophosphate phosphohydrolase (rxn00913_c0), EC 3.1.3.5
   GMP + H2O => Guanosine + Phosphate  (cytosol)
   Genes: WP_118538547.1 or WP_270706513.1

4. guanosine:phosphate alpha-D-ribosyltransferase (rxn01548_c0), EC 2.4.2.1, 2.4.2.15
   Phosphate + Guanosine <=> Guanine + Ribose 1-phosphate  (cytosol)
   Genes: WP_107000027.1 or WP_106999896.1

5. GMP:diphosphate 5-phospho-alpha-D-ribosyltransferase (rxn00915_c0), EC 2.4.2.22, 2.4.2.7, 2.4.2.8
   PRPP + Guanine => PPi + H+ + GMP  (cytosol)
   Genes: WP_022360393.1

6. ATP:GMP phosphotransferase (rxn00239_c0), EC 2.7.4.8
   ATP + H+ + GMP <=> ADP + GDP  (cytosol)
   Genes: WP_270808684.1 or WP_022360271.1

7. Deoxyguanosine:orthophosphate ribosyltransferase (rxn01446_c0), EC 2.4.2.1, 2.4.2.4
   Phosphate + Deoxyguanosine <=> Guanine + deoxyribose-1-phosphate  (cytosol)
   Genes: WP_107000027.1 or WP_106999896.1

8. Deoxyadenosine:orthophosphate ribosyltransferase (rxn01859_c0), EC 2.4.2.1
   Deoxyadenosine + Phosphate <=> Adenine + deoxyribose-1-phosphate  (cytosol)
   Genes: WP_107000027.1 or WP_106999896.1

9. Adenosine ribohydrolase (rxn00927_c0), EC 3.2.2.1, 3.2.2.7, 3.2.2.8
   Adenosine + H2O <=> D-Ribose + Adenine  (cytosol)
   Genes: WP_107001566.1

10. Inosine ribohydrolase (rxn01299_c0), EC 3.2.2.1, 3.2.2.2, 3.2.2.8
   H2O + Inosine <=> D-Ribose + HYXN  (cytosol)
   Genes: WP_107001566.1

11. IMP:diphosphate phospho-D-ribosyltransferase (rxn00836_c0), EC 2.4.2.8
   PRPP + HYXN => PPi + H+ + IMP  (cytosol)
   Genes: WP_022360393.1

12. IMP:L-aspartate ligase (GDP-forming) (rxn00838_c0), EC 6.3.4.4
   GTP + L-Aspartate + IMP => Phosphate + GDP + 2 H+ + Adenylosuccinate  (cytosol)
   Genes: WP_107001526.1

13. N6-(1,2-dicarboxyethyl)AMP AMP-lyase (fumarate-forming) (rxn00800_c0), EC 4.3.2.2
   Adenylosuccinate <=> AMP + Fumarate  (cytosol)
   Genes: WP_022359544.1 or WP_022359544.1

14. 1-(5'-Phosphoribosyl)-5-amino-4-(N-succinocarboxamide)-imidazole AMP-lyase (rxn03136_c0), EC 4.3.2.2
   SAICAR <=> H+ + Fumarate + AICAR  (cytosol)
   Genes: WP_022359544.1

15. 1-(5'-Phosphoribosyl)-5-amino-4-imidazolecarboxamide:pyrophosphate phosphoribosyltransferase (rxn03039_c0), EC 2.4.2.7
   AICAR + PPi + H+ <=> 5-Amino-4-imidazolecarboxyamide + PRPP  (cytosol)
   Genes: WP_022359322.1

16. AMP:diphosphate phospho-D-ribosyltransferase (rxn00139_c0), EC 2.4.2.7, 2.4.2.8
   PRPP + Adenine => PPi + AMP + H+  (cytosol)
   Genes: WP_022359322.1

17. 5-phosphoribosylamine:diphosphate phospho-alpha-D-ribosyltransferase (glutamate-amidating) (rxn00790_c0), EC 2.4.2.14
   H2O + L-Glutamine + PRPP => 5-Phosphoribosylamine + PPi + L-Glutamate + H+  (cytosol)
   Genes: WP_270807537.1 or WP_270807727.1

18. 5-Phospho-D-ribosylamine:glycine ligase (ADP-forming) (rxn02895_c0), EC 6.3.4.13
   ATP + Glycine + 5-Phosphoribosylamine => ADP + Phosphate + H+ + GAR  (cytosol)
   Genes: WP_270807770.1

19. 10-Formyltetrahydrofolate:5'-phosphoribosylglycinamide formyltransferase (rxn03004_c0), EC 2.1.2.2
   10-Formyltetrahydrofolate + GAR <=> H+ + Tetrahydrofolate + N-Formyl-GAR  (cytosol)
   Genes: WP_107000366.1

20. 10-Formyltetrahydrofolate:5'-phosphoribosyl-5-amino-4-imidazolecarboxamide formyltransferase (rxn03137_c0), EC 2.1.2.3
   10-Formyltetrahydrofolate + AICAR <=> Tetrahydrofolate + FAICAR  (cytosol)
   Genes: WP_022358717.1

21. IMP 1,2-hydrolase (decyclizing) (rxn00832_c0), EC 2.1.2.3, 3.5.4.10
   H2O + IMP <=> FAICAR  (cytosol)
   Genes: WP_117795557.1

22. 5'-Phosphoribosylformylglycinamide:L-glutamine amido-ligase (ADP-forming) (rxn03084_c0), EC 6.3.5.3
   H2O + ATP + L-Glutamine + N-Formyl-GAR => ADP + Phosphate + L-Glutamate + H+ + 5'-Phosphoribosylformylglycinamidine  (cytosol)
   Genes: WP_270706660.1 and WP_270706660.1

23. 2-(Formamido)-N1-(5-phosphoribosyl)acetamidine cyclo-ligase (ADP-forming) (rxn02937_c0), EC 6.3.3.1
   5'-Phosphoribosylformylglycinamidine + ATP => AIR + ADP + Phosphate + H+  (cytosol)
   Genes: WP_270807772.1

24. XMP:pyrophosphate phosphoribosyltransferase (rxn01544_c0), EC 2.4.2.22, 2.4.2.8
   PRPP + XAN => PPi + H+ + XMP  (cytosol)
   Genes: WP_022359972.1

25. Xanthosine 5'-phosphate phosphohydrolase (rxn01961_c0), EC 3.1.3.5
   H2O + XMP => Xanthosine + Phosphate  (cytosol)
   Genes: WP_118538547.1 or WP_270706513.1

26. Xanthosine:orthophosphate ribosyltransferase (rxn01649_c0), EC 2.4.2.-, 2.4.2.1
   Phosphate + Xanthosine <=> XAN + Ribose 1-phosphate  (cytosol)
   Genes: WP_107000027.1 or WP_106999896.1

27. hypoxanthine:NAD+ oxidoreductase (rxn01297_c0), EC 1.17.1.4
   NAD + H2O + HYXN <=> NADH + XAN + H+  (cytosol)
   Genes: WP_022359117.1 or WP_022359117.1

28. xanthine:NAD+ oxidoreductase (rxn01522_c0), EC 1.1.1.204, 1.17.1.4
   H2O + NAD + XAN => Urate + NADH + H+  (cytosol)
   Genes: WP_022359117.1 and WP_022359117.1

29. inosine:phosphate alpha-D-ribosyltransferase (rxn01358_c0), EC 2.4.2.1, 2.4.2.15
   Phosphate + Inosine <=> Ribose 1-phosphate + HYXN  (cytosol)
   Genes: WP_107000027.1 or WP_106999896.1

30. Deoxyinosine:orthophosphate ribosyltransferase (rxn01985_c0), EC 2.4.2.1, 2.4.2.4
   Deoxyinosine + Phosphate <=> HYXN + deoxyribose-1-phosphate  (cytosol)
   Genes: WP_107000027.1 or WP_106999896.1

31. Adenosine:phosphate alpha-D-ribosyltransferase (rxn01138_c0), EC 2.4.2.1
   Phosphate + Adenosine <=> Adenine + Ribose 1-phosphate  (cytosol)
   Genes: WP_107000027.1 or WP_106999896.1

32. IMP:NAD+ oxidoreductase (rxn00834_c0), EC 1.1.1.205
   H2O + NAD + IMP <=> NADH + H+ + XMP  (cytosol)
   Genes: WP_022359938.1

33. Inosine 5'-monophosphate phosphohydrolase (rxn00831_c0), EC 3.1.3.5, 3.1.3.99
   H2O + IMP => Phosphate + Inosine  (cytosol)
   Genes: WP_270706513.1 or WP_118538547.1

34. guanosine-3',5'-bis(diphosphate) 3'-diphosphohydrolase (rxn00242_c0), EC 3.1.7.2
   Guanosine 3',5'-bis(diphosphate) + H2O => GDP + PPi  (cytosol)
   Genes: WP_022359323.1 or WP_118469051.1

35. Inosine 5'-triphosphate pyrophosphohydrolase (rxn00514_c0), EC 3.6.1.-, 3.6.1.19, 3.6.1.8
   ITP + H2O => PPi + 2 H+ + IMP  (cytosol)
   Genes: WP_118523794.1

36. ATP:AMP phosphotransferase (rxn00097_c0), EC 2.7.4.3
   ATP + AMP + H+ <=> 2 ADP  (cytosol)
   Genes: WP_022360555.1

37. 2'-Deoxyguanosine 5'-triphosphate:oxydized-thioredoxin 2'-oxidoreductase (rxn05234_c0), EC 1.17.4.2
   GTP + trdrd => H2O + dGTP + trdox  (cytosol)
   Genes: WP_270807969.1

38. dGTP:pyruvate 2-O-phosphotransferase (rxn01354_c0), EC 2.7.1.40
   dGTP + Pyruvate <=> dGDP + Phosphoenolpyruvate + H+  (cytosol)
   Genes: WP_270523636.1

39. dATP:pyruvate 2-O-phosphotransferase (rxn00840_c0), EC 2.7.1.40
   Pyruvate + dATP <=> Phosphoenolpyruvate + H+ + dADP  (cytosol)
   Genes: WP_270523636.1

40. ATP:dAMP phosphotransferase (rxn01127_c0), EC 2.7.4.11, 2.7.4.3
   dAMP + ATP + H+ <=> ADP + dADP  (cytosol)
   Genes: WP_022360555.1

41. ATP:(d)GMP phosphotransferase (rxn01509_c0), EC 2.7.4.12, 2.7.4.8
   ATP + H+ + dGMP <=> ADP + dGDP  (cytosol)
   Genes: WP_022360271.1

42. 2'-Deoxyguanosine 5'-triphosphate diphosphohydrolase (rxn01351_c0), EC 3.6.1.-, 3.6.1.19
   H2O + dGTP => PPi + 2 H+ + dGMP  (cytosol)
   Genes: WP_270808438.1

43. 2'-Deoxyguanosine 5'-monophosphate phosphohydrolase (rxn01445_c0), EC 3.1.3.5
   dGMP + H2O => Deoxyguanosine + Phosphate  (cytosol)
   Genes: WP_118538547.1 or WP_270706513.1

44. Adenosine 5'-monophosphate phosphohydrolase (rxn00132_c0), EC 3.1.3.5
   H2O + AMP => Phosphate + Adenosine  (cytosol)
   Genes: WP_270706513.1

45. P1,P4-bis(5'-adenosyl)-tetraphosphate adenylohydrolase (rxn00133_c0), EC 3.6.1.17, 3.6.1.61
   AppppA + H2O <=> ATP + AMP + H+  (cytosol)
   Genes: WP_022358438.1

46. 5-carboxyamino-1-(5-phospho-D-ribosyl)imidazole carboxymutase (rxn05115_c0), EC 5.4.99.18
   5-phosphoribosyl-5-carboxyaminoimidazole <=> 5'-Phosphoribosyl-4-carboxy-5-aminoimidazole  (cytosol)
   Genes: WP_022359211.1

47. 1-(5-Phosphoribosyl)-5-amino-4-carboxyimidazole:L-aspartate ligase (ADP-forming) (rxn03147_c0), EC 6.3.2.6
   5'-Phosphoribosyl-4-carboxy-5-aminoimidazole + ATP + L-Aspartate => SAICAR + ADP + Phosphate + H+  (cytosol)
   Genes: WP_022359439.1

48. ADPribose ribophosphohydrolase (rxn00775_c0), EC 3.6.1.-, 3.6.1.13, 3.6.1.21
   ADPribose + H2O => AMP + 2 H+ + ribose-5-phosphate  (cytosol)
   Genes: WP_107000338.1

49. 2'-Deoxyadenosine 5'-diphosphate:oxidized-thioredoxin 2'-oxidoreductase (rxn05231_c0), EC 1.17.4.1
   ADP + trdrd => H2O + dADP + trdox  (cytosol)
   Genes: WP_181357201.1 or WP_098924544.1

50. GTP:pyruvate 2-O-phosphotransferase (rxn00304_c0), EC 2.7.1.40
   Pyruvate + GTP => GDP + Phosphoenolpyruvate + H+  (cytosol)
   Genes: WP_270523636.1

51. ATP:GTP 3'-diphosphotransferase (rxn00303_c0), EC 2.7.6.5
   ATP + GTP => Guanosine 5'-triphosphate,3'-diphosphate + AMP + 2 H+  (cytosol)
   Genes: WP_022359323.1 or WP_118469051.1 or WP_118523080.1 or WP_107000490.1 or WP_107000755.1 or WP_117796304.1

52. ATP diphosphate-lyase (cyclizing; 3',5'-cyclic-AMP-forming) (rxn00065_c0), EC 4.6.1.1
   ATP => cAMP + PPi + H+  (cytosol)
   Genes: WP_117795454.1

53. GTP phosphohydrolase (vesicle-releasing) (rxn00241_c0), EC 3.6.1.15, 3.6.1.5, 3.6.5.1
   H2O + GTP => Phosphate + GDP + H+  (cytosol)
   Genes: WP_106999960.1

54. 2'-Deoxyadenosine 5'-monophosphate phosphohydrolase (rxn01507_c0), EC 3.1.3.5
   H2O + dAMP => Phosphate + Deoxyadenosine  (cytosol)
   Genes: WP_118538547.1 or WP_270706513.1

55. GTP diphosphohydrolase (diphosphate-forming) (rxn00301_c0), EC 3.6.1.19, 3.6.1.8
   H2O + GTP => PPi + 2 H+ + GMP  (cytosol)
   Genes: WP_270808438.1

56. 2'-Deoxyguanosine 5'-diphosphate:oxidized-thioredoxin 2'-oxidoreductase (rxn05233_c0), EC 1.17.4.1
   GDP + trdrd => H2O + dGDP + trdox  (cytosol)
   Genes: WP_181357201.1 or WP_107000750.1 or WP_022359131.1 or WP_107000757.1 or WP_098924544.1

57. ATP diphosphohydrolase (diphosphate-forming) (rxn00063_c0), EC 3.6.1.8
   H2O + ATP => PPi + AMP + 2 H+  (cytosol)
   Genes: WP_270808438.1

58. 2'-Deoxyinosine-5'-triphosphate pyrophosphohydrolase (rxn02518_c0), EC 3.6.1.-, 3.6.1.19
   dITP + H2O => dIMP + PPi + 2 H+  (cytosol)
   Genes: WP_118523794.1

59. 2'-Deoxyadenosine 5'-triphosphate:oxydized-thioredoxin 2'-oxidoreductase (rxn05232_c0), EC 1.17.4.2
   ATP + trdrd => H2O + dATP + trdox  (cytosol)
   Genes: WP_270807969.1

60. rxn04457 (rxn04457_c0)
   5-Hydroxy-2-oxo-4-ureido-2,5-dihydro-1H-imidazole-5-carboxylate => (R)-Allantoin + CO2  (cytosol)

61. ATP:GDP phosphotransferase (rxn00237_c0), EC 2.7.4.6
   ATP + GDP => ADP + GTP  (cytosol)